Pathway: Ubiquinone and other terpenoid-quinone biosynthesis - Salmonella enterica subsp. enterica serovar Enteritidis OLF-SE1-1019-1
KEGG pathway senl00130
Organism: Salmonella enterica subsp. enterica serovar Enteritidis OLF-SE1-1019-1 (Prokaryotes > Bacteria > Enterobacteria > Salmonella)
Projected from a reference pathway through KEGG orthologs, so not all of it need apply to this organism.
Class: Metabolism > Metabolism of cofactors and vitamins

Ubiquinone (UQ), also called coenzyme Q, and plastoquinone (PQ) are electron carriers in oxidative phosphorylation and photosynthesis, respectively. The quinoid nucleus of ubiquinone is derived from the shikimate pathway; 4-hydroxybenzoate is directly formed from chorismate in bacteria, while it can be formed from either chorismate or tyrosine in yeast. The following biosynthesis of terpenoid moiety involves reactions of prenylation, decarboxylation, and three hydroxylations alternating with three methylations. The order of these reactions are somewhat different between bacteria and yeast. Phylloquinone (vitamin K1), menaquinone (vitamin K2), and tocopherol (vitamin E) are fat-soluble vitamins. Phylloquinone is a compound present in all photosynthetic plants serving as a cofactor for photosystem I-mediated electron transport. Menaquinone is an obligatory component of the electron-transfer pathway in bacteria.

Menaquinone biosynthesis, chorismate (+ polyprenyl-PP) => menaquinol (module M00116, complete in this genome):
1) Chorismate <=> Isochorismate (R01717, EC 5.4.4.2). Catalysed by isochorismate synthase: IY59_02940; menaquinone-specific isochorismate synthase: IY59_11910.
2) Isochorismate => 2-Succinyl-5-enolpyruvyl-6-hydroxy-3-cyclohexene-1-carboxylate. Isochorismate + 2-Oxoglutarate <=> 2-Succinyl-5-enolpyruvyl-6-hydroxy-3-cyclohexene-1-carboxylate + CO2 (R08165, EC 2.2.1.9). Catalysed by 2-succinyl-5-enolpyruvyl-6-hydroxy-3-cyclohexene-1-carboxylate synthase: IY59_11905.
3) 2-Succinyl-5-enolpyruvyl-6-hydroxy-3-cyclohexene-1-carboxylate => (1R,6R)-6-Hydroxy-2-succinylcyclohexa-2,4-diene-1-carboxylate. 2-Succinyl-5-enolpyruvyl-6-hydroxy-3-cyclohexene-1-carboxylate <=> (1R,6R)-6-Hydroxy-2-succinylcyclohexa-2,4-diene-1-carboxylate + Pyruvate (R08166, EC 4.2.99.20). Catalysed by 2-succinyl-6-hydroxy-2,4-cyclohexadiene-1-carboxylate synthase: IY59_11900.
4) (1R,6R)-6-Hydroxy-2-succinylcyclohexa-2,4-diene-1-carboxylate => 2-Succinylbenzoate. 2-Succinylbenzoate + H2O <=> (1R,6R)-6-Hydroxy-2-succinylcyclohexa-2,4-diene-1-carboxylate (R04031, EC 4.2.1.113). Catalysed by o-succinylbenzoate synthase: IY59_11890.
5) 2-Succinylbenzoate => 2-Succinylbenzoyl-CoA. ATP + 2-Succinylbenzoate + CoA <=> AMP + Diphosphate + 2-Succinylbenzoyl-CoA (R04030, EC 6.2.1.26). Catalysed by o-succinylbenzoate---CoA ligase: IY59_11885.
6) 2-Succinylbenzoyl-CoA <=> 1,4-Dihydroxy-2-naphthoyl-CoA. 2-Succinylbenzoyl-CoA <=> 1,4-Dihydroxy-2-naphthoyl-CoA + H2O (R07263, EC 4.1.3.36). Catalysed by naphthoate synthase: IY59_11895.
7) 1,4-Dihydroxy-2-naphthoyl-CoA => 1,4-Dihydroxy-2-naphthoate. 1,4-Dihydroxy-2-naphthoyl-CoA + H2O <=> 1,4-Dihydroxy-2-naphthoate + CoA (R07262, EC 3.1.2.28). Catalysed by 1,4-dihydroxy-2-naphthoyl-CoA hydrolase: IY59_08890.
8) 1,4-Dihydroxy-2-naphthoate + all-trans-Polyprenyl diphosphate => Demethylmenaquinol. all-trans-Polyprenyl diphosphate + 1,4-Dihydroxy-2-naphthoate <=> Demethylmenaquinol + Diphosphate + CO2 (R10757, EC 2.5.1.74). Catalysed by 1,4-dihydroxy-2-naphthoate polyprenyltransferase: IY59_20550.
9) Demethylmenaquinol => Menaquinol. Demethylmenaquinol + S-Adenosyl-L-methionine <=> Menaquinol + S-Adenosyl-L-homocysteine (R09736, EC 2.1.1.163). Catalysed by demethylmenaquinone methyltransferase / 2-methoxy-6-polyprenyl-1,4-benzoquinol methylase: ubiE (IY59_19935).

Ubiquinone biosynthesis, prokaryotes, chorismate (+ polyprenyl-PP) => ubiquinol (module M00117, complete in this genome):
1) Chorismate <=> 4-Hydroxybenzoate. 4-Hydroxybenzoate + Pyruvate <=> Chorismate (R01302, EC 4.1.3.40). Catalysed by chorismate lyase: ubiC (IY59_21205).
2) 4-Hydroxybenzoate + all-trans-Polyprenyl diphosphate => 4-Hydroxy-3-polyprenylbenzoate. all-trans-Polyprenyl diphosphate + 4-Hydroxybenzoate <=> 4-Hydroxy-3-polyprenylbenzoate + Diphosphate (R05000, EC 2.5.1.39). Catalysed by 4-hydroxybenzoate polyprenyltransferase: ubiA (IY59_21210).
3) 4-Hydroxy-3-polyprenylbenzoate => 2-Polyprenylphenol. 2-Polyprenylphenol + CO2 <=> 4-Hydroxy-3-polyprenylbenzoate (R04985, EC 4.1.1.98). Catalysed by 4-hydroxy-3-polyprenylbenzoate decarboxylase: IY59_19975; flavin prenyltransferase: IY59_12160, IY59_14625.
4) 2-Polyprenylphenol => 2-Polyprenyl-6-hydroxyphenol. 2-Polyprenylphenol + NADPH + H+ + Oxygen <=> 2-Polyprenyl-6-hydroxyphenol + NADP+ + H2O (R08768, EC 1.14.13.240). Catalysed by 2-polyprenylphenol 6-hydroxylase: IY59_15340.
5) 2-Polyprenyl-6-hydroxyphenol => 2-Polyprenyl-6-methoxyphenol. 2-Polyprenyl-6-hydroxyphenol + S-Adenosyl-L-methionine <=> 2-Polyprenyl-6-methoxyphenol + S-Adenosyl-L-homocysteine (R08769, EC 2.1.1.222). Catalysed by 2-polyprenyl-6-hydroxyphenyl methylase / 3-demethylubiquinone-9 3-methyltransferase: IY59_11735.
6) 2-Polyprenyl-6-methoxyphenol => 2-Methoxy-6-all-trans-polyprenyl-1,4-benzoquinol. 2-Polyprenyl-6-methoxyphenol + Oxygen <=> 2-Methoxy-6-all-trans-polyprenyl-1,4-benzoquinol + H2O (R12658, EC 1.14.13.-). Catalysed by 2-octaprenyl-6-methoxyphenol hydroxylase: IY59_15345.
7) 2-Methoxy-6-all-trans-polyprenyl-1,4-benzoquinol => 5-Methoxy-2-methyl-3-(all-trans-polyprenyl)benzene-1,4-diol. S-Adenosyl-L-methionine + 2-Methoxy-6-all-trans-polyprenyl-1,4-benzoquinol <=> S-Adenosyl-L-homocysteine + 5-Methoxy-2-methyl-3-(all-trans-polyprenyl)benzene-1,4-diol (R09737, EC 2.1.1.201). Catalysed by demethylmenaquinone methyltransferase / 2-methoxy-6-polyprenyl-1,4-benzoquinol methylase: ubiE.
8) 5-Methoxy-2-methyl-3-(all-trans-polyprenyl)benzene-1,4-diol => 3-Demethylubiquinol. 5-Methoxy-2-methyl-3-(all-trans-polyprenyl)benzene-1,4-diol + Reduced acceptor + Oxygen <=> 3-Demethylubiquinol + Acceptor + H2O (R12067, EC 1.14.99.60). Catalysed by 3-demethoxyubiquinol 3-hydroxylase: ubiF (IY59_03325).
9) 3-Demethylubiquinol => Ubiquinol. S-Adenosyl-L-methionine + 3-Demethylubiquinol <=> S-Adenosyl-L-homocysteine + Ubiquinol (R12657, EC 2.1.1.64). Catalysed by 2-polyprenyl-6-hydroxyphenyl methylase / 3-demethylubiquinone-9 3-methyltransferase: IY59_11735.

Ubiquinone biosynthesis, O2-independent, prokaryotes, chorismate (+ polyprenyl-PP) => ubiquinol (module M00989, complete in this genome):
1) Chorismate <=> 4-Hydroxybenzoate. Reaction R01302 (ubiC), as in step 1 of module M00117.
2) 4-Hydroxybenzoate + all-trans-Polyprenyl diphosphate => 4-Hydroxy-3-polyprenylbenzoate. Reaction R05000 (ubiA), as in step 2 of module M00117.
3) 4-Hydroxy-3-polyprenylbenzoate => 2-Polyprenylphenol. Reaction R04985 (IY59_19975, IY59_12160, IY59_14625), as in step 3 of module M00117.
4) 2-Polyprenylphenol => 2-Polyprenyl-6-hydroxyphenol. 2-Polyprenylphenol + Prephenate + Acceptor <=> 2-Polyprenyl-6-hydroxyphenol + Phenylpyruvate + CO2 + Reduced acceptor (R13439, EC 1.97.1.15). Catalysed by 2-(all-trans-polyprenyl)phenol 6-hydroxylase (prephenate) UbiU: IY59_16430; 2-(all-trans-polyprenyl)phenol 6-hydroxylase (prephenate) UbiV: IY59_16435.
5) 2-Polyprenyl-6-hydroxyphenol => 2-Polyprenyl-6-methoxyphenol. Reaction R08769 (IY59_11735), as in step 5 of module M00117.
6) 2-Polyprenyl-6-methoxyphenol => 2-Methoxy-6-all-trans-polyprenyl-1,4-benzoquinol. 2-Polyprenyl-6-methoxyphenol + Prephenate + Acceptor <=> 2-Methoxy-6-all-trans-polyprenyl-1,4-benzoquinol + Phenylpyruvate + CO2 + Reduced acceptor (R13440, EC 1.97.1.15). Catalysed by 2-(all-trans-polyprenyl)phenol 6-hydroxylase (prephenate) UbiU: IY59_16430; 2-(all-trans-polyprenyl)phenol 6-hydroxylase (prephenate) UbiV: IY59_16435.
7) 2-Methoxy-6-all-trans-polyprenyl-1,4-benzoquinol => 5-Methoxy-2-methyl-3-(all-trans-polyprenyl)benzene-1,4-diol. Reaction R09737 (ubiE), as in step 7 of module M00117.
8) 5-Methoxy-2-methyl-3-(all-trans-polyprenyl)benzene-1,4-diol => 3-Demethylubiquinol. 5-Methoxy-2-methyl-3-(all-trans-polyprenyl)benzene-1,4-diol + Prephenate + Acceptor <=> 3-Demethylubiquinol + Phenylpyruvate + CO2 + Reduced acceptor (R13441, EC 1.97.1.15). Catalysed by 2-(all-trans-polyprenyl)phenol 6-hydroxylase (prephenate) UbiU: IY59_16430; 2-(all-trans-polyprenyl)phenol 6-hydroxylase (prephenate) UbiV: IY59_16435.
9) 3-Demethylubiquinol => Ubiquinol. Reaction R12657 (IY59_11735), as in step 9 of module M00117.

Further reactions:
* Phylloquinone => Phylloquinol. Phylloquinone + NADH + H+ <=> Phylloquinol + NAD+ (R03816, EC 1.6.5.2). Catalysed by NAD(P)H dehydrogenase (quinone): IY59_05160; NAD(P)H dehydrogenase (quinone): IY59_22090.
* Links 2-Polyprenyl-3-methyl-6-methoxy-1,4-benzoquinone and 2-Polyprenyl-3-methyl-5-hydroxy-6-methoxy-1,4-benzoquinone. 2-Polyprenyl-3-methyl-6-methoxy-1,4-benzoquinone + Reduced acceptor + Oxygen <=> 2-Polyprenyl-3-methyl-5-hydroxy-6-methoxy-1,4-benzoquinone + Acceptor + H2O (R08775, EC 1.14.13.-). Catalysed by 3-demethoxyubiquinol 3-hydroxylase: ubiF.
* Menaquinone => Menaquinol. Menaquinone + H+ + NADH <=> Menaquinol + NAD+ (R02964, EC 1.6.5.2). Catalysed by NAD(P)H dehydrogenase (quinone): IY59_05160; NAD(P)H dehydrogenase (quinone): IY59_22090.
* 2-Polyprenyl-6-methoxyphenol + Oxygen <=> 2-Polyprenyl-6-methoxy-1,4-benzoquinone + H2O (R08773, EC 1.14.13.-). Catalysed by 2-octaprenyl-6-methoxyphenol hydroxylase: IY59_15345.
* 2-Polyprenyl-6-methoxy-1,4-benzoquinone + S-Adenosyl-L-methionine <=> 2-Polyprenyl-3-methyl-6-methoxy-1,4-benzoquinone + S-Adenosyl-L-homocysteine (R08774). Catalysed by demethylmenaquinone methyltransferase / 2-methoxy-6-polyprenyl-1,4-benzoquinol methylase: ubiE.

Other genes on the map:
* IY59_16425: 2-(all-trans-polyprenyl)phenol 6-hydroxylase (prephenate) accessory factor UbiT [K24843]

Modules complete in this genome:
* Menaquinone biosynthesis, chorismate (+ polyprenyl-PP) => menaquinol (M00116)
* Ubiquinone biosynthesis, prokaryotes, chorismate (+ polyprenyl-PP) => ubiquinol (M00117)
* Ubiquinone biosynthesis, O2-independent, prokaryotes, chorismate (+ polyprenyl-PP) => ubiquinol (M00989)
